Generated by homology with MetaCyc database (JunGeng/Microbiota-D3): genome-scale metabolic model of Parasutterella excrementihominis YIT 11859
File Parasutterella_excrementihominis_YIT_11859_Metacyc.xml in the GitHub repository JunGeng/Microbiota-D3.
This file was generated using the exportModel function in RAVEN Toolbox 2.0 and OutputSBML in libSBML

The model has 741 reactions, 981 metabolites and 742 genes. Metabolites by compartment: system 981.

Subsystems (reactions, genes):
- Reactions with no subsystem: 290, 338
- tRNA charging: 19, 20
- palmitate biosynthesis II (bacteria and plants): 15, 4
- anhydromuropeptides recycling I: 10, 9
- gluconeogenesis I: 10, 10
- Bifidobacterium shunt: 9, 9
- formaldehyde assimilation III (dihydroxyacetone cycle): 9, 8
- L-lysine biosynthesis I: 9, 10
- methylerythritol phosphate pathway I: 8, 7
- folate transformations II: 8, 7
- gluconeogenesis III: 8, 9
- glycolysis I (from glucose 6-phosphate): 8, 9
- UDP-N-acetylmuramoyl-pentapeptide biosynthesis I (meso-diaminopimelate containing): 8, 8
- anhydromuropeptides recycling II: 8, 8
- palmitate biosynthesis I (animals and fungi): 8, 2
- heterolactic fermentation: 7, 8
- methylerythritol phosphate pathway II: 7, 6
- L-histidine biosynthesis: 7, 8
- glycolysis II (from fructose 6-phosphate): 7, 8
- flavin biosynthesis I (bacteria and plants): 7, 5
- Calvin-Benson-Bassham cycle: 7, 6
- N10-formyl-tetrahydrofolate biosynthesis: 6, 6
- glycolysis III (from glucose): 6, 7
- UDP-N-acetylmuramoyl-pentapeptide biosynthesis II (lysine-containing): 6, 6
- gluconeogenesis II (Methanobacterium thermoautotrophicum): 6, 7
- reductive TCA cycle I: 6, 15
- molybdenum cofactor biosynthesis: 6, 7
- pyrimidine deoxyribonucleotides de novo biosynthesis I: 6, 5
- superpathway of pyrimidine deoxyribonucleotides de novo biosynthesis (E. coli): 6, 5
- L-lysine biosynthesis II: 6, 6
- L-lysine biosynthesis VI: 6, 6
- UDP-N-acetylmuramoyl-pentapeptide biosynthesis III (meso-diaminopimelate containing): 6, 6
- L-arginine biosynthesis II (acetyl cycle): 6, 12
- palmitoleate biosynthesis I (from (5Z)-dodec-5-enoate): 6, 4
- 8-amino-7-oxononanoate biosynthesis I: 6, 4
- lipid IVA biosynthesis: 6, 6
- Rubisco shunt: 6, 5
- superpathway of glucose and xylose degradation: 5, 5
- UDP-N-acetyl-D-glucosamine biosynthesis I: 5, 4
- inosine-5'-phosphate biosynthesis I: 5, 4
- inosine-5'-phosphate biosynthesis II: 5, 4
- ppGpp biosynthesis: 5, 4
- tRNA-uridine 2-thiolation (bacteria): 5, 4
- tetrapyrrole biosynthesis I (from glutamate): 5, 5
- 5-aminoimidazole ribonucleotide biosynthesis I: 5, 5
- folate transformations I: 5, 5
- formaldehyde assimilation I (serine pathway): 5, 6
- purine nucleobases degradation II (anaerobic): 5, 6
- TCA cycle III (animals): 5, 11
- incomplete reductive TCA cycle: 5, 14
- reductive TCA cycle II: 5, 14
- reductive acetyl coenzyme A pathway I (homoacetogenic bacteria): 5, 5
- ADP-L-glycero-beta-D-manno-heptose biosynthesis: 5, 5
- L-arginine biosynthesis IV (archaebacteria): 5, 10
- flavin biosynthesis III (fungi): 5, 4
- pyrimidine deoxyribonucleotides de novo biosynthesis III: 5, 4
- L-lysine biosynthesis III: 5, 5
- chorismate biosynthesis from 3-dehydroquinate: 5, 6
- L-arginine biosynthesis III (via N-acetyl-L-citrulline): 5, 10
- formaldehyde assimilation II (assimilatory RuMP Cycle): 5, 4
- pentose phosphate pathway (non-oxidative branch): 5, 4
- CMP-3-deoxy-D-manno-octulosonate biosynthesis: 4, 4
- inosine-5'-phosphate biosynthesis III: 4, 4
- guanosine ribonucleotides de novo biosynthesis: 4, 5
- heme b biosynthesis II (anaerobic): 4, 5
- 5-aminoimidazole ribonucleotide biosynthesis II: 4, 4
- superpathway of 5-aminoimidazole ribonucleotide biosynthesis: 4, 4
- Entner-Doudoroff pathway I: 4, 5
- type I lipoteichoic acid biosynthesis (S. aureus): 4, 4
- glycerol degradation to butanol: 4, 4
- glycolysis IV (plant cytosol): 4, 4
- sucrose biosynthesis I (from photosynthesis): 4, 4
- 3-hydroxypropanoate/4-hydroxybutanate cycle: 4, 5
- C4 photosynthetic carbon assimilation cycle, NAD-ME type: 4, 4
- TCA cycle I (prokaryotic): 4, 11
- TCA cycle II (plants and fungi): 4, 11
- L-isoleucine biosynthesis I (from threonine): 4, 5
- flavin biosynthesis II (archaea): 4, 4
- pyrimidine deoxyribonucleotides de novo biosynthesis II: 4, 5
- pyrimidine deoxyribonucleotide phosphorylation: 4, 4
- pyrimidine deoxyribonucleotides biosynthesis from CTP: 4, 4
- pyrimidine deoxyribonucleotides de novo biosynthesis IV: 4, 4
- dTDP-L-rhamnose biosynthesis: 4, 4
- L-isoleucine biosynthesis II: 4, 4
- coenzyme A biosynthesis I (prokaryotic): 4, 3
- L-leucine biosynthesis: 4, 4
- L-arginine biosynthesis I (via L-ornithine): 4, 9
- (5Z)-dodecenoate biosynthesis I: 4, 4
- cis-vaccenate biosynthesis: 4, 5
- octanoyl-[acyl-carrier protein] biosynthesis (mitochondria, yeast): 4, 4
- glycolysis V (Pyrococcus): 4, 4
- thiamine formation from pyrithiamine and oxythiamine (yeast): 4, 3
- thiamine salvage IV (yeast): 4, 3
- UDP-N-acetyl-D-glucosamine biosynthesis II: 3, 3
- pyruvate fermentation to butanol I: 3, 4
- CMP-8-amino-3,8-dideoxy-D-manno-octulosonate biosynthesis: 3, 3
- 3,8-divinyl-chlorophyllide a biosynthesis II (anaerobic): 3, 4
- tetrahydrofolate biosynthesis: 3, 3
- purine deoxyribonucleosides salvage: 3, 3
- L-Ndelta-acetylornithine biosynthesis: 3, 3
- L-citrulline biosynthesis: 3, 4
- L-proline biosynthesis I: 3, 3
- L-proline biosynthesis III: 3, 3
- sucrose biosynthesis II: 3, 3
- sucrose degradation II (sucrose synthase): 3, 3
- Entner-Doudoroff pathway II (non-phosphorylative): 3, 4
- 3-hydroxypropanoate cycle: 3, 4
- C4 photosynthetic carbon assimilation cycle, PEPCK type: 3, 3
- glyoxylate assimilation: 3, 4
- TCA cycle V (2-oxoglutarate:ferredoxin oxidoreductase): 3, 9
- anaerobic energy metabolism (invertebrates, mitochondrial): 3, 9
- methylaspartate cycle: 3, 9
- mixed acid fermentation: 3, 10
- partial TCA cycle (obligate autotrophs): 3, 9
- pyruvate fermentation to propanoate I: 3, 10
- superpathway of glyoxylate cycle and fatty acid degradation: 3, 8
- formate assimilation into 5,10-methylenetetrahydrofolate: 3, 3
- thiazole biosynthesis I (facultative anaerobic bacteria): 3, 2
- dTDP-4-O-demethyl-beta-L-noviose biosynthesis: 3, 3
- dTDP-D-beta-fucofuranose biosynthesis: 3, 3
- dTDP-D-desosamine biosynthesis: 3, 3
- dTDP-L-daunosamine biosynthesis: 3, 3
- L-isoleucine biosynthesis III: 3, 4
- coenzyme A biosynthesis II (eukaryotic): 3, 3
- UTP and CTP de novo biosynthesis: 3, 4
- L-phenylalanine biosynthesis I: 3, 3
- urea cycle: 3, 7
- adenosine ribonucleotides de novo biosynthesis: 3, 3
- UDP-2,3-diacetamido-2,3-dideoxy-alpha-D-mannuronate biosynthesis: 3, 3
- anaerobic energy metabolism (invertebrates, cytosol): 3, 3
- (5Z)-dodecenoate biosynthesis II: 3, 4
- nicotine degradation II (pyrrolidine pathway): 3, 1
- fatty acid elongation -- saturated: 3, 4
- 3-methylbutanol biosynthesis (engineered): 3, 3
- protein SAMPylation and SAMP-mediated thiolation: 3, 1
- biotin-carboxyl carrier protein assembly: 3, 4
- fatty acid biosynthesis initiation I: 3, 4
- pyruvate fermentation to hexanol (engineered): 3, 3
- pentose phosphate pathway (partial): 3, 2
- pyridine nucleotide cycling (plants): 3, 3
- UMP biosynthesis I: 3, 5
- heme b biosynthesis I (aerobic): 3, 3
- superpathway of heme b biosynthesis from uroporphyrinogen-III: 3, 3
- UDP-N-acetyl-D-galactosamine biosynthesis II: 3, 3
- 4-amino-2-methyl-5-diphosphomethylpyrimidine biosynthesis (yeast): 3, 3
- thiamine salvage II: 3, 3
- CMP-legionaminate biosynthesis I: 2, 2
- UDP-N-acetyl-D-galactosamine biosynthesis III: 2, 2
- pyruvate fermentation to butanol II (engineered): 2, 2
- Kdo transfer to lipid IVA I: 2, 1
- adenosine nucleotides degradation I: 2, 2
- inosine 5'-phosphate degradation: 2, 2
- L-histidine degradation III: 2, 5
- tRNA-uridine 2-thiolation (yeast mitochondria): 2, 2
- all-trans-farnesol biosynthesis: 2, 1
- bisabolene biosynthesis (engineered): 2, 1
- stellatic acid biosynthesis: 2, 1
- trans, trans-farnesyl diphosphate biosynthesis: 2, 1
- photorespiration: 2, 2
- folate polyglutamylation: 2, 2
- glycine betaine degradation I: 2, 2
- glycerol degradation I: 2, 2
- L-ornithine biosynthesis II: 2, 2
- phytate degradation I: 2, 2
- UDP-alpha-D-glucose biosynthesis I: 2, 2
- stachyose degradation: 2, 2
- tetrahydrofolate salvage from 5,10-methenyltetrahydrofolate: 2, 3
- TCA cycle IV (2-oxoglutarate decarboxylase): 2, 7
- TCA cycle VII (acetate-producers): 2, 8
- TCA cycle VIII (helicobacter): 2, 9
- L-serine biosynthesis I: 2, 2
- flavin biosynthesis IV (mammalian): 2, 1
- thiazole biosynthesis II (aerobic bacteria): 2, 2
- pyridoxal 5'-phosphate biosynthesis I: 2, 2
- dTDP-3-acetamido-3,6-dideoxy-alpha-D-glucose biosynthesis: 2, 2
- dTDP-3-acetamido-alpha-D-fucose biosynthesis: 2, 2
- dTDP-6-deoxy-alpha-D-allose biosynthesis: 2, 2
- dTDP-D-forosamine biosynthesis: 2, 2
- dTDP-D-olivose, dTDP-D-oliose and dTDP-D-mycarose biosynthesis: 2, 2
- dTDP-D-ravidosamine and dTDP-4-acetyl-D-ravidosamine biosynthesis: 2, 2
- dTDP-L-megosamine biosynthesis: 2, 2
- dTDP-L-mycarose biosynthesis: 2, 2
- dTDP-L-olivose biosynthesis: 2, 2
- dTDP-N-acetylthomosamine biosynthesis: 2, 2
- dTDP-N-acetylviosamine biosynthesis: 2, 2
- dTDP-alpha-D-mycaminose biosynthesis: 2, 2
- dTDP-beta-L-4-epi-vancosamine biosynthesis: 2, 2
- dTDP-beta-L-digitoxose biosynthesis: 2, 2
- L-isoleucine biosynthesis IV: 2, 3
- 3-dehydroquinate biosynthesis I: 2, 3
- archaetidylserine and archaetidylethanolamine biosynthesis: 2, 1
- L-phenylalanine biosynthesis II: 2, 2
- L-tyrosine biosynthesis I: 2, 2
- L-tyrosine biosynthesis II: 2, 2
- CMP phosphorylation: 2, 3
- 3-dehydroquinate biosynthesis II (archaea): 2, 2
- L-homoserine biosynthesis: 2, 2
- L-methionine biosynthesis IV (archaea): 2, 2
- ectoine biosynthesis: 2, 2
- grixazone biosynthesis: 2, 2
- norspermidine biosynthesis: 2, 2
- spermidine biosynthesis II: 2, 2
- nitric oxide biosynthesis II (mammals): 2, 5
- L-alanine degradation I: 2, 2
- L-cysteine biosynthesis I: 2, 2
- L-ornithine biosynthesis I: 2, 3
- L-valine biosynthesis: 2, 3
- pyruvate fermentation to isobutanol (engineered): 2, 3
- lipoate biosynthesis and incorporation I: 2, 2
- S-methyl-5-thio-alpha-D-ribose 1-phosphate degradation I: 2, 2
- nicotine degradation IV: 2, 1
- nitrate reduction X (dissimilatory, periplasmic): 2, 3
- lipoprotein posttranslational modification: 2, 2
- di-trans,poly-cis-undecaprenyl phosphate biosynthesis: 2, 2
- fatty acid biosynthesis initiation II: 2, 2
- superpathway of fatty acid biosynthesis initiation (E. coli): 2, 2
- phosphopantothenate biosynthesis I: 2, 2
- thiamine diphosphate biosynthesis II (Bacillus): 2, 2
- 2-oxoglutarate decarboxylation to succinyl-CoA: 2, 2
- S-methyl-5'-thioadenosine degradation III: 2, 3
- pyruvate fermentation to acetate VI: 2, 4
- pyruvate fermentation to butanoate: 2, 3
- 1-butanol autotrophic biosynthesis (engineered): 2, 2
- L-lysine biosynthesis V: 2, 3
- queuosine biosynthesis: 2, 2
- UMP biosynthesis II: 2, 4
- UMP biosynthesis III: 2, 4
- formate to dimethyl sulfoxide electron transfer: 2, 10
- nitrate reduction III (dissimilatory): 2, 6
- nickel cofactor biosynthesis: 2, 2
- hydrogen to dimethyl sulfoxide electron transfer: 2, 7
- hydrogen to fumarate electron transfer: 2, 4
- toxoflavin biosynthesis: 2, 1
- 3,8-divinyl-chlorophyllide a biosynthesis I (aerobic, light-dependent): 2, 2
- 3,8-divinyl-chlorophyllide a biosynthesis III (aerobic, light independent): 2, 2
- D-galactose degradation I (Leloir pathway): 2, 2
- D-galactose degradation V (Leloir pathway): 2, 2
- L-proline biosynthesis II (from arginine): 2, 3
- hydroxymethylpyrimidine salvage: 2, 1
- tetrapyrrole biosynthesis II (from glycine): 2, 2
- chitin biosynthesis: 2, 2
- starch biosynthesis: 2, 2
- sucrose degradation IV (sucrose phosphorylase): 2, 2
- peptidoglycan biosynthesis I (meso-diaminopimelate containing): 2, 2
- GDP-mannose biosynthesis: 2, 2
- L-ascorbate biosynthesis I (L-galactose pathway): 2, 2
- penicillin G and penicillin V biosynthesis: 2, 1
- 2-carboxy-1,4-naphthoquinol biosynthesis: 2, 2
- NAD salvage pathway I (PNC VI cycle): 2, 2
- NAD salvage pathway V (PNC V cycle): 2, 2
- peptidoglycan maturation (meso-diaminopimelate containing): 2, 1
- formaldehyde oxidation VII (THF pathway): 2, 2
- bis(guanylyl molybdenum cofactor) biosynthesis: 2, 1
- hydrogen sulfide biosynthesis II (mammalian): 1, 2
- pyruvate fermentation to lactate: 1, 1
- butanol and isobutanol biosynthesis (engineered): 1, 1
- Kdo transfer to lipid IVA II: 1, 1
- (aminomethyl)phosphonate degradation: 1, 1
- glyphosate degradation III: 1, 1
- [2Fe-2S] iron-sulfur cluster biosynthesis: 1, 1
- tetrahydromethanopterin biosynthesis: 1, 1
- L-histidine degradation I: 1, 3
- L-histidine degradation II: 1, 3
- L-histidine degradation VI: 1, 3
- L-arginine degradation IX (arginine:pyruvate transaminase pathway): 1, 1
- L-arginine degradation VIII (arginine oxidase pathway): 1, 1
- L-arginine degradation X (arginine monooxygenase pathway): 1, 1
- L-arginine degradation XII: 1, 1
- (3R)-linalool biosynthesis: 1, 1
- (3S)-linalool biosynthesis: 1, 1
- geranyl diphosphate biosynthesis: 1, 1
- ipsdienol biosynthesis: 1, 1
- linalool biosynthesis I: 1, 1
- mono-trans, poly-cis decaprenyl phosphate biosynthesis: 1, 1
- viridicatumtoxin biosynthesis: 1, 1
- methylglyoxal degradation I: 1, 1
- glycine betaine degradation II (mammalian): 1, 1
- glycine biosynthesis I: 1, 1
- D-xylose degradation IV: 1, 1
- L-arabinose degradation IV: 1, 1
- L-glutamate biosynthesis IV: 1, 2
- ammonia assimilation cycle I: 1, 2
- 3,3'-disulfanediyldipropannoate degradation: 1, 2
- 2-O-alpha-mannosyl-D-glycerate degradation: 1, 1
- D-galactarate degradation I: 1, 1
- D-glucarate degradation I: 1, 1
- glycolate and glyoxylate degradation I: 1, 1
- muropeptide degradation: 1, 1
- C4 photosynthetic carbon assimilation cycle, NADP-ME type: 1, 1
- CO2 fixation into oxaloacetate (anaplerotic): 1, 1
- cyanate degradation: 1, 1
- D-serine degradation: 1, 1
- L-cysteine degradation II: 1, 1
- L-methionine biosynthesis I: 1, 1
- L-methionine biosynthesis II (plants): 1, 1
- L-serine degradation: 1, 1
- L-tryptophan degradation II (via pyruvate): 1, 1
- felinine and 3-methyl-3-sulfanylbutan-1-ol biosynthesis: 1, 1
- glutathione-mediated detoxification I: 1, 1
- L-cysteine biosynthesis III (from L-homocysteine): 1, 1
- L-methionine degradation II: 1, 1
- L-threonine degradation I: 1, 1
- hypoglycin biosynthesis: 1, 1
- fucose degradation: 1, 1
- lactate biosynthesis (archaea): 1, 1
- Lipid A-core biosynthesis (E. coli K-12): 1, 1
- methyl phomopsenoate biosynthesis: 1, 1
- monoacylglycerol metabolism (yeast): 1, 1
- carbon tetrachloride degradation II: 1, 1
- GDP-D-glycero-alpha-D-manno-heptose biosynthesis: 1, 1
- L-alanine biosynthesis III: 1, 1
- tRNA-uridine 2-thiolation (cytoplasmic): 1, 1
- tRNA-uridine 2-thiolation (mammalian mitochondria): 1, 1
- tRNA-uridine 2-thiolation (thermophilic bacteria): 1, 1
- pyrimidine deoxyribonucleotides dephosphorylation: 1, 1
- guanylyl molybdenum cofactor biosynthesis: 1, 1
- L-tryptophan biosynthesis: 1, 1
- demethylmenaquinol-8 biosynthesis I: 1, 1
- UDP-N-acetyl-alpha-D-quinovosamine biosynthesis: 1, 1
- phosphatidate metabolism, as a signaling molecule: 1, 1
- guanosine deoxyribonucleotides de novo biosynthesis I: 1, 2
- guanosine deoxyribonucleotides de novo biosynthesis II: 1, 2
- D-arabinose degradation I: 1, 1
- adenosine deoxyribonucleotides de novo biosynthesis: 1, 1
- adenosine deoxyribonucleotides de novo biosynthesis II: 1, 1
- N6-L-threonylcarbamoyladenosine37-modified tRNA biosynthesis: 1, 2
- UTP and CTP dephosphorylation I: 1, 1
- UTP and CTP dephosphorylation II: 1, 1
- myo-inositol degradation II: 1, 1
- L-tyrosine biosynthesis III: 1, 1
- bacilysin biosynthesis: 1, 1
- salinosporamide A biosynthesis: 1, 1
- acetoin degradation: 1, 1
- CDP-diacylglycerol biosynthesis I: 1, 1
- CDP-diacylglycerol biosynthesis II: 1, 1
- CDP-diacylglycerol biosynthesis III: 1, 1
- tunicamycin biosynthesis: 1, 1
- L-leucine degradation I: 1, 1
- L-leucine degradation III: 1, 1
- L-leucine degradation IV (Stickland reaction): 1, 1
- L-glutamate degradation II: 1, 6
- L-asparagine degradation I: 1, 8
- L-asparagine degradation III (mammalian): 1, 8
- superpathway of L-aspartate and L-asparagine biosynthesis: 1, 8
- adenosine nucleotides degradation II: 1, 1
- allantoin degradation to ureidoglycolate II (ammonia producing): 1, 1
- L-alanine biosynthesis I: 1, 1
- L-alanine biosynthesis II: 1, 1
- L-alanine degradation II (to D-lactate): 1, 1
- L-alanine degradation III: 1, 1
- menaquinol-8 biosynthesis: 1, 1
- L-cysteine biosynthesis VI (from L-methionine): 1, 1
- S-adenosyl-L-methionine cycle I: 1, 1
- autoinducer AI-2 biosynthesis I: 1, 1
- autoinducer AI-2 biosynthesis II (Vibrio): 1, 1
- adenine salvage: 1, 1
- fatty acid beta-oxidation (peroxisome, yeast): 1, 2
- fatty acid beta-oxidation I: 1, 2
- fatty acid beta-oxidation II (peroxisome): 1, 2
- fatty acid beta-oxidation VI (peroxisome): 1, 2
- pyruvate fermentation to (R)-acetoin I: 1, 2
- pyruvate fermentation to (R)-acetoin II: 1, 2
- pyruvate fermentation to (S)-acetoin: 1, 2
- lipoate biosynthesis and incorporation II: 1, 1
- lipoate biosynthesis and incorporation III (Bacillus): 1, 1
- daidzin and daidzein degradation: 1, 6
- S-methyl-5-thio-alpha-D-ribose 1-phosphate degradation II: 1, 1
- nicotine degradation I (pyridine pathway): 1, 1
- octaprenyl diphosphate biosynthesis: 1, 1
- isopropylamine degradation: 1, 1
- clavulanate biosynthesis: 1, 1
- (Kdo)2-lipid A biosynthesis I: 1, 1
- superpathway of (Kdo)2-lipid A biosynthesis: 1, 1
- NADH repair: 1, 1
- pyruvate fermentation to propanoate II (acrylate pathway): 1, 1
- myo-inositol biosynthesis: 1, 1
- candicidin biosynthesis: 1, 2
- thiamine diphosphate biosynthesis III (Staphylococcus): 1, 1
- retinoate biosynthesis I: 1, 1
- fatty acid biosynthesis initiation III: 1, 1
- fatty acid biosynthesis (plant mitochondria): 1, 1
- mupirocin biosynthesis: 1, 1
- alkane biosynthesis I: 1, 2
- assimilatory sulfate reduction II: 1, 3
- tetrathionate reduction I (to thiosulfate): 1, 3
- L-glutamate degradation VII (to butanoate): 1, 2
- isopropanol biosynthesis (engineered): 1, 2
- pyruvate fermentation to acetate I: 1, 2
- pyruvate fermentation to acetate III: 1, 2
- pyruvate fermentation to acetate VII: 1, 2
- pyruvate fermentation to acetone: 1, 2
- pyruvate fermentation to ethanol III: 1, 2
- reductive monocarboxylic acid cycle: 1, 2
- nitrate reduction IV (dissimilatory): 1, 1
- heptadecane biosynthesis: 1, 2
- triacylglycerol degradation: 1, 1
- thioredoxin pathway: 1, 1
- gallate biosynthesis: 1, 2
- quinate degradation I: 1, 2
- quinate degradation II: 1, 2
- Entner-Doudoroff pathway III (semi-phosphorylative): 1, 1
- ethylene biosynthesis V (engineered): 1, 1
- photosynthetic 3-hydroxybutanoate biosynthesis (engineered): 1, 1
- alkane biosynthesis II: 1, 1
- long chain fatty acid ester synthesis (engineered): 1, 1
- long-chain fatty acid activation: 1, 1
- phosphatidylcholine acyl editing: 1, 1
- wax esters biosynthesis II: 1, 1
- juvenile hormone III biosynthesis I: 1, 1
- oleate biosynthesis IV (anaerobic): 1, 1
- (R)-cysteate degradation: 1, 1
- sulfolactate degradation I: 1, 1
- L-glutamate degradation V (via hydroxyglutarate): 1, 1
- crotonate fermentation (to acetate and cyclohexane carboxylate): 1, 1
- gallate degradation III (anaerobic): 1, 1
- glutaryl-CoA degradation: 1, 1
- glutathione-mediated detoxification II: 1, 1
- L-selenocysteine biosynthesis I (bacteria): 1, 1
- L-selenocysteine biosynthesis II (archaea and eukaryotes): 1, 1
- gamma-glutamyl cycle: 1, 2
- glutathione degradation (DUG pathway - yeast): 1, 2
- NAD salvage pathway III (to nicotinamide riboside): 1, 1
- limonene degradation III (to perillate): 1, 3
- cis-zeatin biosynthesis: 1, 1
- L-asparagine biosynthesis III (tRNA-dependent): 1, 2
- indole-3-acetate activation I: 1, 1
- glutaminyl-tRNAgln biosynthesis via transamidation: 1, 2
- L-homomethionine biosynthesis: 1, 1
- ubiquinol-8 biosynthesis (eukaryotic): 1, 1
- ubiquinol-8 biosynthesis (prokaryotic): 1, 1
- L-lysine biosynthesis IV: 1, 2
- L-lysine degradation II (L-pipecolate pathway): 1, 2
- L-lysine degradation V: 1, 2
- L-lysine degradation XI (mammalian): 1, 2
- arsenate reduction (respiratory): 1, 4
- arsonoacetate degradation: 1, 4
- ATP biosynthesis: 1, 3
- CDP-4-dehydro-3,6-dideoxy-D-glucose biosynthesis: 1, 1
- tabtoxinine-beta-lactam biosynthesis: 1, 5
- formate to nitrite electron transfer: 1, 4
- formate to trimethylamine N-oxide electron transfer: 1, 4
- L-carnitine degradation III: 1, 1
- L-malate degradation II: 1, 1
- chitin degradation to ethanol: 1, 1
- nicotinate degradation III: 1, 1
- methylglyoxal degradation IV: 1, 1
- methylglyoxal degradation V: 1, 1
- UDP-N-acetyl-alpha-D-galactosaminuronate biosynthesis: 1, 1
- hydrogen to trimethylamine N-oxide electron transfer: 1, 1
- NADH to fumarate electron transfer: 1, 3
- glycerol-3-phosphate to fumarate electron transfer: 1, 3
- nitrate reduction IX (dissimilatory): 1, 2
- nitrate reduction VIII (dissimilatory): 1, 2
- phosalacine biosynthesis: 1, 1
- phosphinothricin tripeptide biosynthesis: 1, 1
- glycerol-3-phosphate shuttle: 1, 1
- glycerophosphodiester degradation: 1, 1
- L-phenylalanine degradation II (anaerobic): 1, 1
- L-phenylalanine degradation III: 1, 1
- L-phenylalanine degradation IV (mammalian, via side chain): 1, 1
- L-phenylalanine degradation VI (Stickland reaction): 1, 1
- nitrate reduction I (denitrification): 1, 1
- nitrate reduction VII (denitrification): 1, 1
- NADH to dimethyl sulfoxide electron transfer: 1, 6
- 8-methylmenaquinone biosynthesis: 1, 1
- NADH to cytochrome bd oxidase electron transfer I: 1, 2
- NADH to cytochrome bd oxidase electron transfer II: 1, 2
- pyruvate to cytochrome bd oxidase electron transfer: 1, 2
- succinate to cytochrome bd oxidase electron transfer: 1, 2
- crotonyl-CoA/ethylmalonyl-CoA/hydroxybutyryl-CoA cycle (engineered): 1, 1
- 5-nitroanthranilate degradation: 1, 1
- gentisate degradation I: 1, 1
- heme degradation V: 1, 2
- indole-3-acetate biosynthesis I: 1, 1
- indolmycin biosynthesis: 1, 1
- type IV lipoteichoic acid biosynthesis (S. pneumoniae): 1, 3
- putrescine degradation III: 1, 1
- poly(ribitol phosphate) wall teichoic acid biosynthesis I (B. subtilis): 1, 1
- 5,6-dimethylbenzimidazole biosynthesis I (aerobic): 1, 1
- roseoflavin biosynthesis: 1, 1
- nitrate reduction VIIIb (dissimilatory): 1, 1
- oleandomycin activation/inactivation: 1, 3
- cob(II)yrinate a,c-diamide biosynthesis II (late cobalt incorporation): 1, 1
- heme b biosynthesis IV (Gram-positive bacteria): 1, 1
- pyrimidine nucleobases salvage I: 1, 1
- D-galactose detoxification: 1, 1
- UDP-alpha-D-galactose biosynthesis: 1, 1
- colanic acid building blocks biosynthesis: 1, 1
- mycolyl-arabinogalactan-peptidoglycan complex biosynthesis: 1, 1
- superpathway of UDP-glucose-derived O-antigen building blocks biosynthesis: 1, 1
- UDP-N-acetyl-D-galactosamine biosynthesis I: 1, 1
- teichuronic acid biosynthesis (B. subtilis 168): 1, 1
- (S)-reticuline biosynthesis I: 1, 1
- 4-hydroxybenzoate biosynthesis I (eukaryotes): 1, 1
- 4-hydroxyphenylpyruvate biosynthesis: 1, 1
- L-tyrosine degradation I: 1, 1
- L-tyrosine degradation II: 1, 1
- L-tyrosine degradation III: 1, 1
- L-tyrosine degradation IV (to 4-methylphenol): 1, 1
- L-tyrosine degradation V (Stickland reaction): 1, 1
- atromentin biosynthesis: 1, 1
- rosmarinic acid biosynthesis I: 1, 1
- 2,5-xylenol and 3,5-xylenol degradation: 1, 1
- sucrose degradation V (sucrose alpha-glucosidase): 1, 1
- L-arginine degradation VI (arginase 2 pathway): 1, 1
- L-ornithine degradation II (Stickland reaction): 1, 1
- 4-amino-2-methyl-5-diphosphomethylpyrimidine biosynthesis: 1, 1
- pyridoxal 5'-phosphate salvage I: 1, 1
- pyridoxal 5'-phosphate salvage II (plants): 1, 1
- L-cysteine biosynthesis IX (Trichomonas vaginalis): 1, 1
- PRPP biosynthesis: 1, 1
- pyrimidine deoxyribonucleosides salvage: 1, 1
- L-threonine biosynthesis: 1, 2
- L-threonine degradation V: 1, 1
- thiosulfate disproportionation IV (rhodanese): 1, 1
- thiamine diphosphate biosynthesis IV (eukaryotes): 1, 1
- thiamine diphosphate biosynthesis I (E. coli): 1, 1
- thiamine salvage I: 1, 1
- L-phenylalanine biosynthesis III (cytosolic, plants): 1, 2
- D-galactosamine and N-acetyl-D-galactosamine degradation: 1, 1
- N-acetyl-D-galactosamine degradation: 1, 1
- galactitol degradation: 1, 1
- lactose and galactose degradation I: 1, 1
- ethylene biosynthesis III (microbes): 1, 1
- reactive oxygen species degradation: 1, 1
- superoxide radicals degradation: 1, 1
- GDP-glucose biosynthesis: 1, 1
- glucose and glucose-1-phosphate degradation: 1, 1
- glucosylglycerol biosynthesis: 1, 1
- glycogen biosynthesis I (from ADP-D-Glucose): 1, 1
- glycogen biosynthesis III (from alpha-maltose 1-phosphate): 1, 1
- glycogen degradation I: 1, 1
- glycogen degradation II: 1, 1
- starch degradation III: 1, 1
- starch degradation V: 1, 1
- streptomycin biosynthesis: 1, 1
- trehalose degradation V: 1, 1
- L-arginine degradation II (AST pathway): 1, 1
- cardiolipin biosynthesis I: 1, 1
- cardiolipin biosynthesis II: 1, 1
- cardiolipin biosynthesis III: 1, 1
- phosphatidylglycerol biosynthesis I (plastidic): 1, 1
- phosphatidylglycerol biosynthesis II (non-plastidic): 1, 1
- pyruvate fermentation to acetate V: 1, 2
- beta-(1,4)-mannan degradation: 1, 1
- beta-1,4-D-mannosyl-N-acetyl-D-glucosamine degradation: 1, 1
- 1,3-propanediol biosynthesis (engineered): 1, 1
- 1,5-anhydrofructose degradation: 1, 1
- D-sorbitol biosynthesis I: 1, 1
- formaldehyde oxidation I: 1, 1
- sucrose biosynthesis III: 1, 1
- sucrose degradation III (sucrose invertase): 1, 1
- D-cycloserine biosynthesis: 1, 1
- L-cysteine biosynthesis VII (from S-sulfo-L-cysteine): 1, 1
- seleno-amino acid biosynthesis (plants): 1, 1
- putrescine biosynthesis III: 1, 1
- putrescine biosynthesis IV: 1, 1
- superpathway of ornithine degradation: 1, 1
- L-citrulline degradation: 1, 2
- 2'-deoxymugineic acid phytosiderophore biosynthesis: 1, 1
- L-methionine degradation I (to L-homocysteine): 1, 1
- S-adenosyl-L-methionine biosynthesis: 1, 1
- S-adenosyl-L-methionine cycle II: 1, 1
- ethylene biosynthesis I (plants): 1, 1
- NAD salvage pathway II (PNC IV cycle): 1, 1
- aliphatic glucosinolate biosynthesis, side chain elongation cycle: 1, 1
- aldoxime degradation: 1, 1
- NAD phosphorylation and dephosphorylation: 1, 1
- NAD phosphorylation and transhydrogenation: 1, 1
- NAD/NADH phosphorylation and dephosphorylation: 1, 1
- NAD/NADP-NADH/NADPH cytosolic interconversion (yeast): 1, 1
- NAD/NADP-NADH/NADPH mitochondrial interconversion (yeast): 1, 1
- S-methyl-5'-thioadenosine degradation I: 1, 1
- S-methyl-5'-thioadenosine degradation IV: 1, 1
- purine nucleobases degradation I (anaerobic): 1, 2
- methanol oxidation to carbon dioxide: 1, 1
- methanol oxidation to formaldehyde II: 1, 1
- L-cysteine degradation III: 1, 1
- L-aspartate degradation II: 1, 1
- glyoxylate cycle: 1, 1